AGORA2 Staphylococcus aureus M0510: Pyrimidine synthesis
Organism: Staphylococcus aureus M0510
23 reactions and 14 genes.

1. Carbamoyl-Phosphate Synthase (Glutamine-Hydrolysing) (CBPS), EC 6.3.5.5
   2 ATP + L-glutamine + Water + Bicarbonate -> 2 ADP + Carbamoyl phosphate + L-glutamate + 2 proton + hydrogenphosphate  (cytosol)
   Genes: 1158533.3.709_4.peg or 1158533.3.710_1.peg

2. aspartate carbamoyltransferase (ASPCT), EC 2.1.3.2
   L-aspartate + Carbamoyl phosphate -> N-Carbamoyl-L-aspartate + proton + hydrogenphosphate  (cytosol)
   Genes: 1158533.3.707_5.peg

3. Dihydroorotase (DHORTS), EC 3.5.2.3
   (S)-dihydroorotate + Water <-> N-Carbamoyl-L-aspartate + proton  (cytosol)
   Genes: 1158533.3.708_6.peg

4. CTP Synthase (Glutamine) (CTPS2), EC 6.3.4.2
   ATP + L-glutamine + Water + UTP -> ADP + CTP + L-glutamate + 2 proton + hydrogenphosphate  (cytosol)
   Genes: 1158533.3.1684_19.peg

5. dihydoorotic acid dehydrogenase (quinone8) (DHORD2), EC 1.3.5.2
   (S)-dihydroorotate + Ubiquinone-8 -> Orotate + Ubiquinol-8  (cytosol)
   Genes: 1158533.3.2137_12.peg

6. Orotidine-5-phosphate pyrophosphate phosphoribosyltransferase (OROTPT), EC 2.4.2.10
   Orotate + 5-Phospho-alpha-D-ribose 1-diphosphate -> Orotidine 5-phosphate + Diphosphate  (cytosol)
   Genes: 1158533.3.712_13.peg

7. Orotidine-5-Phosphate Decarboxylase (OMPDC), EC 4.1.1.23
   proton + Orotidine 5-phosphate -> Carbon dioxide + UMP  (cytosol)
   Genes: 1158533.3.711_14.peg

8. dihydroorotic acid (menaquinone-8) (DHORD5), EC 1.3.5.2
   (S)-dihydroorotate + Menaquinone 8 -> Menaquinol 8 + Orotate  (cytosol)
   Genes: 1158533.3.2137_12.peg

9. Uridine Kinase (ATP:Uridine) (URIK1), EC 2.7.1.213, 2.7.1.48
   ATP + Uridine -> ADP + proton + UMP  (cytosol)
   Genes: UIE_RS10055

10. cytidine kinase (dCTP:Cytidine) (URIK10), EC 2.7.1.48
   Cytidine + dCTP -> CMP + dCDP + proton  (cytosol)
   Genes: UIE_RS10055

11. cytidine kinase (dUTP:Cytidine) (URIK11), EC 2.7.1.48
   Cytidine + dUTP -> CMP + dUDP + proton  (cytosol)
   Genes: UIE_RS10055

12. cytidine kinase (dATP:Cytidine) (URIK12), EC 2.7.1.48
   Cytidine + dATP -> CMP + dADP + proton  (cytosol)
   Genes: UIE_RS10055

13. cytidine kinase (dGTP:Cytidine) (URIK13), EC 2.7.1.48
   Cytidine + dGTP -> CMP + dGDP + proton  (cytosol)
   Genes: UIE_RS10055

14. cytidine kinase (dTTP:Cytidine) (URIK14), EC 2.7.1.48
   Cytidine + dTTP -> CMP + dTDP + proton  (cytosol)
   Genes: UIE_RS10055

15. uridine kinase (GTP:Uridine) (URIK2), EC 2.7.1.48
   GTP + Uridine -> GDP + proton + UMP  (cytosol)
   Genes: UIE_RS10055

16. uridine kinase (ITP:Uridine) (URIK3), EC 2.7.1.48
   ITP(3-) + Uridine -> proton + IDP(3-) + UMP  (cytosol)
   Genes: UIE_RS10055

17. uridine kinase (UTP:Uridine) (URIK4), EC 2.7.1.48
   Uridine + UTP -> proton + UDP + UMP  (cytosol)
   Genes: UIE_RS10055

18. uridine kinase (dCTP:Uridine) (URIK5), EC 2.7.1.48
   dCTP + Uridine -> dCDP + proton + UMP  (cytosol)
   Genes: UIE_RS10055

19. uridine kinase (dUTP:Uridine) (URIK6), EC 2.7.1.48
   dUTP + Uridine -> dUDP + proton + UMP  (cytosol)
   Genes: UIE_RS10055

20. uridine kinase (dATP:Uridine) (URIK7), EC 2.7.1.48
   dATP + Uridine -> dADP + proton + UMP  (cytosol)
   Genes: UIE_RS10055

21. uridine kinase (dGTP:Uridine) (URIK8), EC 2.7.1.48
   dGTP + Uridine -> dGDP + proton + UMP  (cytosol)
   Genes: UIE_RS10055

22. uridine kinase (dTTP:Uridine) (URIK9), EC 2.7.1.48
   dTTP + Uridine -> dTDP + proton + UMP  (cytosol)
   Genes: UIE_RS10055

23. yUMP synthetase (YUMPS), EC 4.2.1.70
   alpha-D-Ribose 5-phosphate + uracil <-> Water + Pseudouridine 5-phosphate  (cytosol)
   Genes: (UIE_RS13130 and UIE_RS08080) or unknown genes and UIE_RS10760 and UIE_RS09475 and UIE_RS07710 and unknown gene)